AGORA2 Bifidobacterium longum NCC2705: Pentose and glucuronate interconversions
Organism: Bifidobacterium longum NCC2705
5 reactions and 5 genes.

1. L-arabinitol:NADP oxidoreductase (ABTOXy), EC 1.1.1.21
   L-arabinitol + Nicotinamide adenine dinucleotide phosphate <-> L-arabinose + proton + Nicotinamide adenine dinucleotide phosphate - reduced  (cytosol)
   Genes: 206672.9.peg.991

2. L-arabinose isomerase (ARAI), EC 5.3.1.4
   L-arabinose <-> L-Ribulose  (cytosol)
   Genes: 206672.9.peg.1008

3. L-ribulose-5-phosphate 3-epimerase (RB5PE), EC 5.1.3.22, 5.-.-.-
   L-Ribulose 5-phosphate <-> L-Xylulose 5-phosphate  (cytosol)
   Genes: 206672.9.452_38.peg

4. L-ribulose-phosphate 4-epimerase (RBP4E), EC 5.1.3.4
   L-Ribulose 5-phosphate <-> D-xylulose 5-phosphate(2-)  (cytosol)
   Genes: 206672.9.peg.1009

5. xylose isomerase (XYLI1), EC 5.3.1.5
   aldehydo-D-xylose <-> D-xylulose  (cytosol)
   Genes: 206672.9.peg.1757